Acinetobacter_baumannii_KBase_DEMETER (hzauzqy/Exogenous-Nutrients): Transport, periplasmatic
Organism: Acinetobacter baumannii
135 reactions.

- 2-Hydroxyphenylacetate [extracellular space] <-> 2-Hydroxyphenylacetate [periplasm]. 2-Hydroxyphenylacetate diffusion extracellular to periplasm, no gene assigned.
- 4-Aminobutanoate [extracellular space] <-> 4-Aminobutanoate [periplasm]. 4-Aminobutanoate diffusion extracellular to periplasm, no gene assigned.
- 4-hydroxybenzoate [extracellular space] <-> 4-hydroxybenzoate [periplasm]. 4-hydroxybenzoate diffusion extracellular to periplasm, no gene assigned.
- 4-hydroxyphenylacetate [extracellular space] <-> 4-hydroxyphenylacetate [periplasm]. 4-hydroxyphenylacetate diffusion extracellular to periplasm, no gene assigned.
- Acetoacetate [extracellular space] <-> Acetoacetate [periplasm]. acetoacetate diffusion extracellular to periplasm, no gene assigned.
- Acetaldehyde [extracellular space] <-> Acetaldehyde [periplasm]. acetaldehyde diffusion extracellular to periplasm, no gene assigned.
- N-acetyl-D-glucosamine [extracellular space] <-> N-acetyl-D-glucosamine [periplasm]. N-acetyl-D-glucosamine diffusion extracellular to periplasm, no gene assigned.
- Acetate [extracellular space] <-> Acetate [periplasm]. acetate diffusion extracellular to periplasm, no gene assigned.
- Adenine [extracellular space] <-> Adenine [periplasm]. Adenine diffusion extracellular to periplasm, no gene assigned.
- Adenosylcobalamin [extracellular space] <-> Adenosylcobalamin [periplasm]. Adenosylcobalamin diffusion extracellular to periplasm, no gene assigned.
- D-alanine [extracellular space] <-> D-alanine [periplasm]. D-alanine diffusion extracellular to periplasm, no gene assigned.
- L-alanine [extracellular space] <-> L-alanine [periplasm]. L-alanine diffusion extracellular to periplasm, no gene assigned.
- Allantoin [extracellular space] <-> Allantoin [periplasm]. Allantoin diffusion extracellular to periplasm, no gene assigned.
- S-Adenosyl-L-methionine [extracellular space] <-> S-Adenosyl-L-methionine [periplasm]. S-Adenosyl-L-methionine diffusion extracellular to periplasm, no gene assigned.
- Arbutin [extracellular space] <-> Arbutin [periplasm]. Arbutin diffusion extracellular to periplasm, no gene assigned.
- L-arginine [extracellular space] <-> L-arginine [periplasm]. L-arginine diffusion extracellular to periplasm, no gene assigned.
- L-asparagine [extracellular space] <-> L-asparagine [periplasm]. L-asparagine diffusion extracellular to periplasm, no gene assigned.
- L-aspartate [extracellular space] <-> L-aspartate [periplasm]. L-aspartate diffusion extracellular to periplasm, no gene assigned.
- (R)-3-hydroxybutyrate [extracellular space] <-> (R)-3-hydroxybutyrate [periplasm]. (R)-3-hydroxybutyrate diffusion extracellular to periplasm, no gene assigned.
- Biotin [extracellular space] <-> Biotin [periplasm]. Biotin diffusion extracellular to periplasm, no gene assigned.
- butanesulfonate [extracellular space] <-> butanesulfonate [periplasm]. butanesulfonate diffusion extracellular to periplasm, no gene assigned.
- Butyrate [extracellular space] <-> Butyrate [periplasm]. butyrate diffusion extracellular to periplasm, no gene assigned.
- calcium(2+) [extracellular space] <-> calcium(2+) [periplasm]. calcium(2+) diffusion extracellular to periplasm (EC 3.6.3.8), no gene assigned.
- Cob(I)alamin [extracellular space] <-> Cob(I)alamin [periplasm]. Cob(I)alamin diffusion extracellular to periplasm, no gene assigned.
- Cadmium [extracellular space] <-> Cadmium [periplasm]. Cadmium diffusion extracellular to periplasm, no gene assigned.
- L-cysteinylglycine [extracellular space] <-> L-cysteinylglycine [periplasm]. L-cysteinylglycine diffusion extracellular to periplasm, no gene assigned.
- Choline [extracellular space] <-> Choline [periplasm]. Choline diffusion extracellular to periplasm, no gene assigned.
- Citrate [extracellular space] <-> Citrate [periplasm]. Citrate diffusion extracellular to periplasm, no gene assigned.
- Chloride [extracellular space] <-> Chloride [periplasm]. Chloride diffusion extracellular to periplasm, no gene assigned.
- CO2 [extracellular space] <-> CO2 [periplasm]. carbon dioxide diffusion extracellular to periplasm, no gene assigned.
- Co2+ [extracellular space] <-> Co2+ [periplasm]. Co2+ diffusion extracellular to periplasm, no gene assigned.
- L-Carnitine [extracellular space] <-> L-Carnitine [periplasm]. L-Carnitine diffusion extracellular to periplasm, no gene assigned.
- cytosine [extracellular space] <-> cytosine [periplasm]. cytosine diffusion extracellular to periplasm, no gene assigned.
- Cu2+ [extracellular space] <-> Cu2+ [periplasm]. Cu2+ diffusion extracellular to periplasm, no gene assigned.
- L-cysteine [extracellular space] <-> L-cysteine [periplasm]. L-cysteine diffusion extracellular to periplasm, no gene assigned.
- Cytidine [extracellular space] <-> Cytidine [periplasm]. Cytidine diffusion extracellular to periplasm, no gene assigned.
- 2-deoxyadenosine [extracellular space] <-> 2-deoxyadenosine [periplasm]. 2-deoxyadenosine diffusion extracellular to periplasm, no gene assigned.
- ethanesulfonate [extracellular space] <-> ethanesulfonate [periplasm]. ethanesulfonate diffusion extracellular to periplasm, no gene assigned.
- Ethanol [extracellular space] <-> Ethanol [periplasm]. ethanol diffusion extracellular to periplasm, no gene assigned.
- Fe2+ [extracellular space] <-> Fe2+ [periplasm]. Fe2+ diffusion extracellular to periplasm, no gene assigned.
- Fe3+ [extracellular space] <-> Fe3+ [periplasm]. Fe3+ diffusion extracellular to periplasm, no gene assigned.
- Ferrichrome [extracellular space] <-> Ferrichrome [periplasm]. Ferrichrome diffusion extracellular to periplasm, no gene assigned.
- Folate [extracellular space] <-> Folate [periplasm]. Folate diffusion extracellular to periplasm, no gene assigned.
- D-Fructose [extracellular space] <-> D-Fructose [periplasm]. D-Fructose diffusion extracellular to periplasm, no gene assigned.
- Fumarate [extracellular space] <-> Fumarate [periplasm]. Fumarate diffusion extracellular to periplasm, no gene assigned.
- D-Galactonate [extracellular space] <-> D-Galactonate [periplasm]. D-Galactonate diffusion extracellular to periplasm, no gene assigned.
- galactitol [extracellular space] <-> galactitol [periplasm]. galactitol diffusion extracellular to periplasm, no gene assigned.
- D-Glucosamine [extracellular space] <-> D-Glucosamine [periplasm]. D-Glucosamine diffusion extracellular to periplasm, no gene assigned.
- glycolaldehyde [extracellular space] <-> glycolaldehyde [periplasm]. glycolaldehyde diffusion extracellular to periplasm, no gene assigned.
- D-gluconate [extracellular space] <-> D-gluconate [periplasm]. D-gluconate diffusion extracellular to periplasm, no gene assigned.
- D-glucarate(2-) [extracellular space] <-> D-glucarate(2-) [periplasm]. D-glucarate(2-) diffusion extracellular to periplasm, no gene assigned.
- D-glucose [extracellular space] <-> D-glucose [periplasm]. D-glucose diffusion extracellular to periplasm, no gene assigned.
- L-glutamine [extracellular space] <-> L-glutamine [periplasm]. L-glutamine diffusion extracellular to periplasm, no gene assigned.
- L-glutamate [extracellular space] <-> L-glutamate [periplasm]. L-glutamate diffusion extracellular to periplasm, no gene assigned.
- glycine betaine [extracellular space] <-> glycine betaine [periplasm]. glycine betaine diffusion extracellular to periplasm, no gene assigned.
- Glycine [extracellular space] <-> Glycine [periplasm]. Glycine diffusion extracellular to periplasm, no gene assigned.
- Guanosine [extracellular space] <-> Guanosine [periplasm]. Guanosine diffusion extracellular to periplasm, no gene assigned.
- H2O [extracellular space] <-> H2O [periplasm]. Water diffusion extracellular to periplasm, no gene assigned.
- Hydrogen [extracellular space] <-> Hydrogen [periplasm]. Hydrogen diffusion extracellular to periplasm, no gene assigned.
- Malonate [extracellular space] <-> Malonate [periplasm]. Malonate diffusion extracellular to periplasm, no gene assigned.
- Hexadecanoate (n-C16:0) [extracellular space] <-> Hexadecanoate (n-C16:0) [periplasm]. Hexadecanoate (n-C16:0) diffusion extracellular to periplasm, no gene assigned.
- hexanesulfonate [extracellular space] <-> hexanesulfonate [periplasm]. hexanesulfonate diffusion extracellular to periplasm, no gene assigned.
- Hg2+ [extracellular space] <-> Hg2+ [periplasm]. Hg2+ diffusion extracellular to periplasm, no gene assigned.
- L-histidine [extracellular space] <-> L-histidine [periplasm]. L-histidine diffusion extracellular to periplasm, no gene assigned.
- H+ [extracellular space] <-> H+ [periplasm]. proton diffusion extracellular to periplasm, no gene assigned.
- L-isoleucine [extracellular space] <-> L-isoleucine [periplasm]. L-isoleucine diffusion extracellular to periplasm, no gene assigned.
- Inosine [extracellular space] <-> Inosine [periplasm]. Inosine diffusion extracellular to periplasm, no gene assigned.
- Isethionic acid [extracellular space] <-> Isethionic acid [periplasm]. Isethionic acid diffusion extracellular to periplasm, no gene assigned.
- potassium [extracellular space] <-> potassium [periplasm]. potassium diffusion extracellular to periplasm, no gene assigned.
- D-lactate [extracellular space] <-> D-lactate [periplasm]. D-lactate diffusion extracellular to periplasm, no gene assigned.
- L-lactate [extracellular space] <-> L-lactate [periplasm]. L-lactate diffusion extracellular to periplasm, no gene assigned.
- L-leucine [extracellular space] <-> L-leucine [periplasm]. L-leucine diffusion extracellular to periplasm, no gene assigned.
- L-lysine [extracellular space] <-> L-lysine [periplasm]. L-lysine diffusion extracellular to periplasm, no gene assigned.
- Maltose [extracellular space] <-> Maltose [periplasm]. Maltose diffusion extracellular to periplasm, no gene assigned.
- D-Malate [extracellular space] <-> D-Malate [periplasm]. D-malate diffusion extracellular to periplasm, no gene assigned.
- L-malate [extracellular space] <-> L-malate [periplasm]. (S)-malate(2-) diffusion extracellular to periplasm, no gene assigned.
- D-Mannose [extracellular space] <-> D-Mannose [periplasm]. D-Mannose diffusion extracellular to periplasm, no gene assigned.
- methanol [extracellular space] <-> methanol [periplasm]. methanol diffusion extracellular to periplasm, no gene assigned.
- L-methionine-R-sulfoxide [extracellular space] <-> L-methionine-R-sulfoxide [periplasm]. L-methionine-R-sulfoxide diffusion extracellular to periplasm, no gene assigned.
- L-Methionine Sulfoxide [extracellular space] <-> L-Methionine Sulfoxide [periplasm]. L-Methionine Sulfoxide diffusion extracellular to periplasm, no gene assigned.
- D-Methionine [extracellular space] <-> D-Methionine [periplasm]. D-Methionine diffusion extracellular to periplasm, no gene assigned.
- L-methionine [extracellular space] <-> L-methionine [periplasm]. L-methionine diffusion extracellular to periplasm, no gene assigned.
- magnesium [extracellular space] <-> magnesium [periplasm]. magnesium diffusion extracellular to periplasm, no gene assigned.
- Mn2+ [extracellular space] <-> Mn2+ [periplasm]. Mn2+ diffusion extracellular to periplasm, no gene assigned.
- D-Mannitol [extracellular space] <-> D-Mannitol [periplasm]. D-Mannitol diffusion extracellular to periplasm, no gene assigned.
- methanesulfonate [extracellular space] <-> methanesulfonate [periplasm]. methanesulfonate diffusion extracellular to periplasm, no gene assigned.
- Sodium [extracellular space] <-> Sodium [periplasm]. Sodium diffusion extracellular to periplasm, no gene assigned.
- Nicotinate [extracellular space] <-> Nicotinate [periplasm]. Nicotinate diffusion extracellular to periplasm, no gene assigned.
- Ammonium [extracellular space] <-> Ammonium [periplasm]. Ammonium diffusion extracellular to periplasm, no gene assigned.
- Nitrite [extracellular space] <-> Nitrite [periplasm]. Nitrite diffusion extracellular to periplasm, no gene assigned.
- Nitrate [extracellular space] <-> Nitrate [periplasm]. Nitrate diffusion extracellular to periplasm, no gene assigned.
- O2 [extracellular space] <-> O2 [periplasm]. O2 diffusion extracellular to periplasm, no gene assigned.
- octadecanoate (n-C18:0) [extracellular space] <-> octadecanoate (n-C18:0) [periplasm]. octadecanoate (n-C18:0) diffusion extracellular to periplasm, no gene assigned.
- Ornithine [extracellular space] <-> Ornithine [periplasm]. Ornithine diffusion extracellular to periplasm, no gene assigned.
- oxalate(2-) [extracellular space] <-> oxalate(2-) [periplasm]. oxalate(2-) diffusion extracellular to periplasm, no gene assigned.
- phenylacetate [extracellular space] <-> phenylacetate [periplasm]. phenylacetate diffusion extracellular to periplasm, no gene assigned.
- Lead [extracellular space] <-> Lead [periplasm]. Lead diffusion extracellular to periplasm, no gene assigned.
- Protoheme [extracellular space] <-> Protoheme [periplasm]. Protoheme diffusion extracellular to periplasm, no gene assigned.
- L-phenylalanine [extracellular space] <-> L-phenylalanine [periplasm]. L-phenylalanine diffusion extracellular to periplasm, no gene assigned.
- keto-phenylpyruvate [extracellular space] <-> keto-phenylpyruvate [periplasm]. keto-phenylpyruvate diffusion extracellular to periplasm, no gene assigned.
- phosphate [extracellular space] <-> phosphate [periplasm]. hydrogenphosphate diffusion extracellular to periplasm, no gene assigned.
- (R)-Pantothenate [extracellular space] <-> (R)-Pantothenate [periplasm]. (R)-Pantothenate diffusion extracellular to periplasm, no gene assigned.
- Diphosphate [extracellular space] <-> Diphosphate [periplasm]. Diphosphate diffusion extracellular to periplasm, no gene assigned.
- L-proline [extracellular space] <-> L-proline [periplasm]. L-proline diffusion extracellular to periplasm, no gene assigned.
- Putrescine [extracellular space] <-> Putrescine [periplasm]. Putrescine diffusion extracellular to periplasm, no gene assigned.
- Pyridoxamine [extracellular space] <-> Pyridoxamine [periplasm]. Pyridoxamine diffusion extracellular to periplasm, no gene assigned.
- Pyridoxine [extracellular space] <-> Pyridoxine [periplasm]. Pyridoxine diffusion extracellular to periplasm, no gene assigned.
- Pyridoxal [extracellular space] <-> Pyridoxal [periplasm]. Pyridoxal diffusion extracellular to periplasm, no gene assigned.
- Ubiquinone-8 [extracellular space] <-> Ubiquinone-8 [periplasm]. Ubiquinone-8 diffusion extracellular to periplasm, no gene assigned.
- Riboflavin [extracellular space] <-> Riboflavin [periplasm]. Riboflavin diffusion extracellular to periplasm, no gene assigned.
- Salicin [extracellular space] <-> Salicin [periplasm]. Salicin diffusion extracellular to periplasm, no gene assigned.
- D-glucitol [extracellular space] <-> D-glucitol [periplasm]. D-glucitol diffusion extracellular to periplasm, no gene assigned.
- D-serine [extracellular space] <-> D-serine [periplasm]. D-serine diffusion extracellular to periplasm, no gene assigned.
- L-serine [extracellular space] <-> L-serine [periplasm]. L-serine diffusion extracellular to periplasm, no gene assigned.
- Siroheme [extracellular space] <-> Siroheme [periplasm]. Siroheme diffusion extracellular to periplasm, no gene assigned.
- sulfate [extracellular space] <-> sulfate [periplasm]. sulfate diffusion extracellular to periplasm, no gene assigned.
- Spermidine [extracellular space] <-> Spermidine [periplasm]. Spermidine diffusion extracellular to periplasm, no gene assigned.
- Succinate [extracellular space] <-> Succinate [periplasm]. Succinate diffusion extracellular to periplasm, no gene assigned.
- Sucrose [extracellular space] <-> Sucrose [periplasm]. Sucrose diffusion extracellular to periplasm, no gene assigned.
- sulfoacetate [extracellular space] <-> sulfoacetate [periplasm]. sulfoacetate diffusion extracellular to periplasm, no gene assigned.
- Taurine [extracellular space] <-> Taurine [periplasm]. Taurine diffusion extracellular to periplasm, no gene assigned.
- Thiamin [extracellular space] <-> Thiamin [periplasm]. Thiamin diffusion extracellular to periplasm, no gene assigned.
- L-threonine [extracellular space] <-> L-threonine [periplasm]. L-threonine diffusion extracellular to periplasm, no gene assigned.
- Thymidine [extracellular space] <-> Thymidine [periplasm]. Thymidine diffusion extracellular to periplasm, no gene assigned.
- Trehalose [extracellular space] <-> Trehalose [periplasm]. Trehalose diffusion extracellular to periplasm, no gene assigned.
- L-tryptophan [extracellular space] <-> L-tryptophan [periplasm]. L-tryptophan diffusion extracellular to periplasm, no gene assigned.
- thiosulfate(2-) [extracellular space] <-> thiosulfate(2-) [periplasm]. thiosulfate(2-) diffusion extracellular to periplasm, no gene assigned.
- tetradecanoate (n-C14:0) [extracellular space] <-> tetradecanoate (n-C14:0) [periplasm]. tetradecanoate (n-C14:0) diffusion extracellular to periplasm, no gene assigned.
- L-tyrosine [extracellular space] <-> L-tyrosine [periplasm]. L-tyrosine diffusion extracellular to periplasm, no gene assigned.
- uracil [extracellular space] <-> uracil [periplasm]. uracil diffusion extracellular to periplasm, no gene assigned.
- Urea [extracellular space] <-> Urea [periplasm]. Urea diffusion extracellular to periplasm, no gene assigned.
- Uridine [extracellular space] <-> Uridine [periplasm]. Uridine diffusion extracellular to periplasm, no gene assigned.
- L-valine [extracellular space] <-> L-valine [periplasm]. L-valine diffusion extracellular to periplasm, no gene assigned.
- Xanthine [extracellular space] <-> Xanthine [periplasm]. Xanthine diffusion extracellular to periplasm, no gene assigned.
- Zinc [extracellular space] <-> Zinc [periplasm]. Zinc diffusion extracellular to periplasm, no gene assigned.